One subsystem of AGORA2 Staphylococcus aureus subsp aureus Mu50 omega, a genome-scale metabolic model of Staphylococcus aureus subsp aureus Mu50 omega, version 2.01: 20 reactions and 19 genes.

1. Deoxyribokinase, EC 2.7.1.15
   ATP + 2-deoxy-D-ribose → 2-deoxy-D-ribose 5-phosphate(2-) + ADP + H+  (cytosol)
   Genes: C59_RS01400
   Rhea 30874; KEGG R02750; MetaNetX MNXR97781

2. 2-Deoxy-D-ribose-5-phosphate acetaldehyde-lyase, EC 4.1.2.4
   2-deoxy-D-ribose 5-phosphate(2-) ⇌ Acetaldehyde + Glyceraldehyde 3-phosphate  (cytosol)
   Genes: C59_RS11750 or C59_RS00705
   MetaNetX MNXR50871

3. Transaldolase, EC 2.2.1.2
   Glyceraldehyde 3-phosphate + Sedoheptulose 7-phosphate ⇌ D-Erythrose 4-phosphate + D-Fructose 6-phosphate  (cytosol)
   Genes: 585891.3.1834_41.peg
   KEGG R01827; MetaNetX MNXR104715

4. Sedoheptulose 1,7-bisphosphate D-glyceraldehyde-3-phosphate-lyase, EC 4.1.2.13
   Sedoheptulose 1,7-bisphosphate ⇌ Dihydroxyacetone phosphate + D-Erythrose 4-phosphate  (cytosol)
   Genes: C59_RS11675 or C59_RS14280
   MetaNetX MNXR2186

5. Transketolase, EC 2.2.1.1
   D-Erythrose 4-phosphate + D-xylulose 5-phosphate(2-) ⇌ D-Fructose 6-phosphate + Glyceraldehyde 3-phosphate  (cytosol)
   Genes: 585891.3.1377_42.peg
   KEGG R01830; MetaNetX MNXR104869

6. Transketolase, EC 2.2.1.1
   alpha-D-Ribose 5-phosphate + D-xylulose 5-phosphate(2-) ⇌ Glyceraldehyde 3-phosphate + Sedoheptulose 7-phosphate  (cytosol)
   Genes: 585891.3.1377_42.peg
   MetaNetX MNXR104868

7. ATPSedoheptulose 7-phosphate 1-phosphotransferase, EC 2.7.1.11
   ATP + Sedoheptulose 7-phosphate → ADP + H+ + Sedoheptulose 1,7-bisphosphate  (cytosol)
   Genes: C59_RS09110
   MetaNetX MNXR4174

8. 2-Deoxy-D-Ribose 1-Phosphate 1, 5-Phosphomutase Ec:5.4.2.7
   2-Deoxy-D-ribose 1-phosphate ⇌ 2-deoxy-D-ribose 5-phosphate(2-)  (cytosol)
   Genes: C59_RS00710
   MetaNetX MNXR4396

9. glucose 6-phosphate dehydrogenase
   D-Glucose 6-phosphate + NADP+ → 6-phospho-D-glucono-1,5-lactone + H+ + NADPH  (cytosol)
   Genes: C59_RS08090

10. 6-Phosphogluconolactonase, EC 3.1.1.31
   6-phospho-D-glucono-1,5-lactone + H2O → 6-Phospho-D-gluconate + H+  (cytosol)
   Genes: 585891.3.1988_32.peg
   Rhea 12559; KEGG R02035; MetaNetX MNXR102539

11. Phosphogluconate Dehydrogenase, EC 1.1.1.351, 1.1.1.44
   6-Phospho-D-gluconate + NADP+ → CO2 + NADPH + D-ribulose 5-phosphate(2-)  (cytosol)
   Genes: 585891.3.1553_18.peg
   Rhea 10119; KEGG R01528; MetaNetX MNXR100389

12. Ribulose 5-Phosphate 3-Epimerase, EC 5.1.3.1
   D-ribulose 5-phosphate(2-) ⇌ D-xylulose 5-phosphate(2-)  (cytosol)
   Genes: C59_RS06540
   KEGG R01529; MetaNetX MNXR104083

13. Ribose-5-Phosphate Isomerase, EC 5.3.1.6
   alpha-D-Ribose 5-phosphate ⇌ D-ribulose 5-phosphate(2-)  (cytosol)
   Genes: C59_RS12805
   MetaNetX MNXR104084

14. gluconokinase, EC 2.7.1.12
   ATP + D-gluconate → 6-Phospho-D-gluconate + ADP + H+  (cytosol)
   Genes: C59_RS13740
   Rhea 19436; KEGG R01737; MetaNetX MNXR100390

15. Phosphopentomutase, EC 5.4.2.-, 5.4.2.2, 5.4.2.7
   alpha-D-Ribose 1-phosphate ⇌ alpha-D-Ribose 5-phosphate  (cytosol)
   Genes: C59_RS00710
   MetaNetX MNXR103115

16. Phosphoribosylpyrophosphate Synthetase, EC 2.7.6.1
   ATP + alpha-D-Ribose 5-phosphate ⇌ AMP + H+ + 5-Phospho-alpha-D-ribose 1-diphosphate  (cytosol)
   Genes: C59_RS02640
   MetaNetX MNXR103215

17. Ribokinase, EC 2.7.1.15
   ATP + D-ribose → ADP + H+ + alpha-D-Ribose 5-phosphate  (cytosol)
   Genes: C59_RS01400
   MetaNetX MNXR103431

18. D-Ribulokinase, EC 2.7.1.47
   ATP + D-ribulose → ADP + H+ + D-ribulose 5-phosphate(2-)  (cytosol)
   Genes: C59_RS02980

19. L-ribulokinase (L-ribulose), EC 2.7.1.16
   ATP + L-Ribulose → ADP + H+ + L-Ribulose 5-phosphate  (cytosol)
   Genes: C59_RS02980
   MetaNetX MNXR5448

20. Xylitol Dehydrogenase (D-Xyulose-Forming), EC 1.1.1.9
   NAD+ + xylitol ⇌ H+ + NADH + D-xylulose  (cytosol)
   Genes: C59_RS01310 or C59_RS01330
   MetaNetX MNXR84426

Subsystem: Pentose phosphate pathway